One subsystem of 149 (SBRG/bigg_models), a genome-scale metabolic model of an organism or community that the file does not name: 56 reactions and 43 genes.

1. Core oligosaccharide lipid A transport via ABC system (periplasm)
   ATP [cytosol] + H2O [cytosol] + core oligosaccharide lipid A [cytosol] -> core oligosaccharide lipid A [periplasm] + Phosphate [cytosol] + ADP [cytosol] + H+ [cytosol]
   Genes: ECSP_1018

2. Lipid A core kinase (periplasm)
   Undecaprenyl diphosphate + core oligosaccharide lipid A -> Undecaprenyl phosphate + core oligosaccharide lipid A diphosphate  (periplasm)
   Genes: ECSP_3054

3. Core oligosaccharide lipid A diphosphate transport via ABC system (periplasm to extracellular)
   ATP [cytosol] + H2O [cytosol] + core oligosaccharide lipid A diphosphate [periplasm] -> core oligosaccharide lipid A diphosphate [extracellular] + Phosphate [cytosol] + ADP [cytosol] + H+ [cytosol]
   Genes: ECSP_4175 and ECSP_4176 and ECSP_4174 and ECSP_5362 and ECSP_5363

4. Undecaprenyl phosphate transport (cytoplasm to periplasm)
   Undecaprenyl phosphate [periplasm] -> Undecaprenyl phosphate [cytosol]

5. Undecaprenyl phosphate-L-Ara4FN transferase
   uridine 5''-diphospho-{beta}-4-deoxy-4-formamido-L-arabinose + Undecaprenyl phosphate -> UDP + undecaprenyl phosphate-4-amino-4-formyl-L-arabinose  (cytosol)
   Genes: ECSP_3131

6. Undecaprenyl phosphate-L-Ara4FN formylase
   H2O + undecaprenyl phosphate-4-amino-4-formyl-L-arabinose -> Formate + undecaprenyl phosphate-4-amino-4-deoxy-L-arabinose  (cytosol)
   Genes: ECSP_3133

7. Transport (cytoplasm to periplasm)
   undecaprenyl phosphate-4-amino-4-deoxy-L-arabinose [cytosol] -> undecaprenyl phosphate-4-amino-4-deoxy-L-arabinose [periplasm]
   Genes: ECSP_3135 and ECSP_3136

8. LA4NTpp
   undecaprenyl phosphate-4-amino-4-deoxy-L-arabinose + core oligosaccharide lipid A -> Undecaprenyl phosphate + 4-Amino-4-deoxy-L-arabinose modified core oligosaccharide lipid A  (periplasm)
   Genes: ECSP_3134

9. Arabinose modified core oligosaccharide lipid A transport via ABC system (periplasm to extracellular)
   H2O [cytosol] + ATP [cytosol] + 4-Amino-4-deoxy-L-arabinose modified core oligosaccharide lipid A [periplasm] -> H+ [cytosol] + ADP [cytosol] + Phosphate [cytosol] + 4-Amino-4-deoxy-L-arabinose modified core oligosaccharide lipid A [extracellular]
   Genes: ECSP_4175 and ECSP_4176 and ECSP_4174 and ECSP_5362 and ECSP_5363

10. Core oligosaccharide lipid A transport via ABC system (periplasm to extracellular)
   ATP [cytosol] + core oligosaccharide lipid A [periplasm] + H2O [cytosol] -> core oligosaccharide lipid A [extracellular] + H+ [cytosol] + ADP [cytosol] + Phosphate [cytosol]
   Genes: ECSP_4175 and ECSP_4176 and ECSP_4174 and ECSP_5362 and ECSP_5363

11. Core oligosaccharide lipid A:hexadecanoate transferase (n-C16:0) (extracellular membrane)
   core oligosaccharide lipid A + Hexadecanoate (n-C16:0) + H+ -> H2O + hepta-acylated core oligosaccharide lipid A (E. coli)  (extracellular)
   Genes: ECSP_0676

12. Enterobacterial common antigen (x4) core oligosaccharide lipid A transport via ABC system (periplasm to extracellular)
   H2O [cytosol] + (enterobacterial common antigen)x4 core oligosaccharide lipid A [periplasm] + ATP [cytosol] -> H+ [cytosol] + (enterobacterial common antigen)x4 core oligosaccharide lipid A [extracellular] + ADP [cytosol] + Phosphate [cytosol]
   Genes: ECSP_4175 and ECSP_4176 and ECSP_4174 and ECSP_5362 and ECSP_5363

13. Enterobacterial common antigen transferase (flippase, cytoplasm to periplasm)
   Undecaprenyl-diphospho N-acetylglucosamine-N-acetylmannosaminuronate-N-acetamido-4,6-dideoxy-D-galactose [cytosol] -> Undecaprenyl-diphospho N-acetylglucosamine-N-acetylmannosaminuronate-N-acetamido-4,6-dideoxy-D-galactose [periplasm]
   Genes: ECSP_4840

14. Enterobacterial common antigen polymerase (periplasm)
   2 Undecaprenyl-diphospho N-acetylglucosamine-N-acetylmannosaminuronate-N-acetamido-4,6-dideoxy-D-galactose -> Undecaprenyl diphosphate + (enterobacterial common antigen)x2 undecaprenyl-diphosphate + H+  (periplasm)
   Genes: ECSP_4842 and ECSP_4833

15. Enterobacterial common antigen polymerase (periplasm)
   (enterobacterial common antigen)x2 undecaprenyl-diphosphate + Undecaprenyl-diphospho N-acetylglucosamine-N-acetylmannosaminuronate-N-acetamido-4,6-dideoxy-D-galactose -> H+ + (enterobacterial common antigen)x3 undecaprenyl-diphosphate + Undecaprenyl diphosphate  (periplasm)
   Genes: ECSP_4842 and ECSP_4833

16. Enterobacterial common antigen polymerase (periplasm)
   (enterobacterial common antigen)x3 undecaprenyl-diphosphate + Undecaprenyl-diphospho N-acetylglucosamine-N-acetylmannosaminuronate-N-acetamido-4,6-dideoxy-D-galactose -> H+ + (enterobacterial common antigen)x4 undecaprenyl-diphosphate + Undecaprenyl diphosphate  (periplasm)
   Genes: ECSP_4842 and ECSP_4833

17. Glucosyltransferase I (LPS core synthesis)
   UDPglucose + inner core oligosaccharide lipid A (E coli) -> UDP + glucosyl-inner core oligosaccharide lipid A + H+  (cytosol)
   Genes: ECSP_4625

18. KDO(2)-lipid IV A transport via ABC system (periplasm to extracellular)
   H2O [cytosol] + KDO(2)-lipid IV(A) [periplasm] + ATP [cytosol] -> H+ [cytosol] + KDO(2)-lipid IV(A) [extracellular] + ADP [cytosol] + Phosphate [cytosol]
   Genes: ECSP_4175 and ECSP_4176 and ECSP_4174 and ECSP_5362 and ECSP_5363

19. 3-deoxy -D-manno-octulosonic -acid 8-phosphate synthase, EC 2.5.1.55
   H2O + D-Arabinose 5-phosphate + Phosphoenolpyruvate -> Phosphate + 3-Deoxy-D-manno-octulosonate 8-phosphate  (cytosol)
   Genes: ECSP_1605

20. 3-deoxy-manno-octulosonate-8-phosphatase, EC 3.1.3.45
   H2O + 3-Deoxy-D-manno-octulosonate 8-phosphate -> 3-Deoxy-D-manno-2-octulosonate + Phosphate  (cytosol)
   Genes: ECSP_4173

21. 3-deoxy-manno-octulosonate cytidylyltransferase, EC 2.7.7.38
   CTP + 3-Deoxy-D-manno-2-octulosonate -> Diphosphate + CMP-3-deoxy-D-manno-octulosonate  (cytosol)
   Genes: ECSP_1022

22. 3-deoxy-D-manno-octulosonic acid transferase, EC 2.4.99.12
   2,3,2'3'-Tetrakis(beta-hydroxymyristoyl)-D-glucosaminyl-1,6-beta-D-glucosamine 1,4'-bisphosphate + CMP-3-deoxy-D-manno-octulosonate -> CMP + H+ + KDO-lipid IV(A)  (cytosol)
   Genes: ECSP_4627

23. 3-deoxy-D-manno-octulosonic acid transferase, EC 2.4.99.13
   KDO-lipid IV(A) + CMP-3-deoxy-D-manno-octulosonate -> CMP + H+ + KDO(2)-lipid IV(A)  (cytosol)
   Genes: ECSP_4627

24. Endotoxin Synthesis (lauroyl transferase), EC 2.3.1.241
   Dodecanoyl-ACP (n-C12:0ACP) + KDO(2)-lipid IV(A) -> acyl carrier protein + KDO(2)-lipid IV(A) with laurate  (cytosol)
   Genes: ECSP_1355

25. UDP-N-acetylglucosamine acyltransferase, EC 2.3.1.129
   UDP-N-acetyl-D-glucosamine + (R)-3-Hydroxytetradecanoyl-[acyl-carrier protein] <-> acyl carrier protein + UDP-3-O-(3-hydroxytetradecanoyl)-N-acetylglucosamine  (cytosol)
   Genes: ECSP_1395 and ECSP_0180

26. UDP-3-O-acetylglucosamine deacetylase, EC 3.5.1.108
   H2O + UDP-3-O-(3-hydroxytetradecanoyl)-N-acetylglucosamine -> Acetate + UDP-3-O-(3-hydroxytetradecanoyl)-D-glucosamine  (cytosol)
   Genes: ECSP_0099

27. UDP-3-O-(3-hydroxymyristoyl)glucosamine acyltransferase, EC 2.3.1.191
   (R)-3-Hydroxytetradecanoyl-[acyl-carrier protein] + UDP-3-O-(3-hydroxytetradecanoyl)-D-glucosamine -> H+ + acyl carrier protein + UDP-2,3-bis(3-hydroxytetradecanoyl)glucosamine  (cytosol)
   Genes: ECSP_0178

28. Lipid A disaccaride synthase, EC 2.4.1.182
   2,3-Bis(3-hydroxytetradecanoyl)-beta-D-glucosaminyl 1-phosphate + UDP-2,3-bis(3-hydroxytetradecanoyl)glucosamine -> H+ + Lipid A Disaccharide + UDP  (cytosol)
   Genes: ECSP_0181

29. Tetraacyldisaccharide 4'kinase, EC 2.7.1.130
   Lipid A Disaccharide + ATP -> H+ + 2,3,2'3'-Tetrakis(beta-hydroxymyristoyl)-D-glucosaminyl-1,6-beta-D-glucosamine 1,4'-bisphosphate + ADP  (cytosol)
   Genes: ECSP_1019

30. UDP-sugar hydrolase, EC 3.6.1.54
   UDP-2,3-bis(3-hydroxytetradecanoyl)glucosamine + H2O -> 2 H+ + UMP + 2,3-Bis(3-hydroxytetradecanoyl)-beta-D-glucosaminyl 1-phosphate  (cytosol)
   Genes: ECSP_0598

31. Endotoxin Synthesis (myristoyl transferase), EC 2.3.1.243
   Myristoyl-ACP (n-C14:0ACP) + KDO(2)-lipid IV(A) with laurate -> acyl carrier protein + KDO(2)-lipid (A)  (cytosol)
   Genes: ECSP_2429

32. Heptosyltransferase I (LPS core synthesis), EC 2.4
   ADP-L-glycero-D-manno-heptose + KDO(2)-lipid (A) -> H+ + heptosyl-kdo2-lipidA + ADP  (cytosol)
   Genes: ECSP_4618

33. Heptosyltransferase II (LPS core synthesis), EC 2
   heptosyl-kdo2-lipidA + ADP-L-glycero-D-manno-heptose -> heptosyl-heptosyl-kdo2-lipidA + ADP + H+  (cytosol)
   Genes: ECSP_4617

34. LPS heptose kinase I (LPS core synthesis)
   heptosyl-heptosyl-kdo2-lipidA + ATP -> H+ + ADP + phospho-heptosyl-heptosyl-kdo2-lipidA  (cytosol)
   Genes: ECSP_4624

35. Heptosyltransferase III (LPS core synthesis)
   ADP-L-glycero-D-manno-heptose + phospho-heptosyl-heptosyl-kdo2-lipidA -> heptosyl-phospho-heptosyl-heptosyl-kdo2-lipidA + ADP + H+  (cytosol)
   Genes: ECSP_4626

36. Lipid A transport via ABC system (periplasm)
   H2O [cytosol] + KDO(2)-lipid (A) [cytosol] + ATP [cytosol] -> KDO(2)-lipid (A) [periplasm] + ADP [cytosol] + H+ [cytosol] + Phosphate [cytosol]
   Genes: ECSP_1018

37. Lipid A transport via ABC system (periplasm to extracellular)
   H2O [cytosol] + KDO(2)-lipid (A) [periplasm] + ATP [cytosol] -> KDO(2)-lipid (A) [extracellular] + ADP [cytosol] + Phosphate [cytosol] + H+ [cytosol]
   Genes: ECSP_4175 and ECSP_4176 and ECSP_4174 and ECSP_5362 and ECSP_5363

38. Lipid A:hexadecanoate transferase (n-C16:0) (extracellular membrane)
   KDO(2)-lipid (A) + Hexadecanoate (n-C16:0) + H+ -> hepta-acylated KDO(2)-lipid (A) + H2O  (extracellular)
   Genes: ECSP_0676

39. Phosphoethanolamine transferase (c-C16:1)
   KDO(2)-lipid (A) + phosphatidylethanolamine (dihexadec-9enoyl, n-C16:1) -> phosphoethanolamine KDO(2)-lipid (A) + 1,2-Diacyl-sn-glycerol (dihexadec-9-enoyl, n-C16:1)  (periplasm)
   Genes: ECSP_4537

40. Phosphoethanolamine lipid A transport via ABC system (periplasm to extracellular)
   H2O [cytosol] + phosphoethanolamine KDO(2)-lipid (A) [periplasm] + ATP [cytosol] -> phosphoethanolamine KDO(2)-lipid (A) [extracellular] + H+ [cytosol] + Phosphate [cytosol] + ADP [cytosol]
   Genes: ECSP_4175 and ECSP_4176 and ECSP_4174 and ECSP_5362 and ECSP_5363

41. Phosphoethanolamine transferase (c-C16:1)
   KDO(2)-lipid (A) + phosphatidylethanolamine (dioctadec-11-enoyl, n-C18:1) -> phosphoethanolamine KDO(2)-lipid (A) + 1,2-Diacyl-sn-glycerol (dioctadec-11-enoyl, n-C18:1)  (periplasm)
   Genes: ECSP_4537

42. Endotoxin Synthesis (palmitoleoyl ACP)
   cis-hexadec-9-enoyl-[acyl-carrier protein] (n-C16:1) + KDO(2)-lipid IV(A) -> acyl carrier protein + KDO(2)-lipid IV(A) with palmitoleoyl  (cytosol)
   Genes: ECSP_3327

43. Endotoxin Synthesis (myristoyl transferase)
   Myristoyl-ACP (n-C14:0ACP) + KDO(2)-lipid IV(A) with palmitoleoyl -> acyl carrier protein + cold adapted KDO(2)-lipid (A)  (cytosol)
   Genes: ECSP_2429

44. Lipid (cold) A transport via ABC system (periplasm)
   H2O [cytosol] + ATP [cytosol] + cold adapted KDO(2)-lipid (A) [cytosol] -> H+ [cytosol] + Phosphate [cytosol] + ADP [cytosol] + cold adapted KDO(2)-lipid (A) [periplasm]
   Genes: ECSP_1018

45. Cold lipid A transport via ABC system (periplasm to extracellular)
   H2O [cytosol] + ATP [cytosol] + cold adapted KDO(2)-lipid (A) [periplasm] -> cold adapted KDO(2)-lipid (A) [extracellular] + Phosphate [cytosol] + ADP [cytosol] + H+ [cytosol]
   Genes: ECSP_4175 and ECSP_4176 and ECSP_4174 and ECSP_5362 and ECSP_5363

46. O16 antigen (x4) core oligosaccharide lipid A transport via ABC system (periplasm to extracellular)
   H2O [cytosol] + ATP [cytosol] + (O16 antigen)x4 core oligosaccharide lipid A [periplasm] -> H+ [cytosol] + (O16 antigen)x4 core oligosaccharide lipid A [extracellular] + Phosphate [cytosol] + ADP [cytosol]
   Genes: ECSP_4175 and ECSP_4176 and ECSP_4174 and ECSP_5362 and ECSP_5363

47. Rhamanosyl-N-acetylglucosamyl-undecaprenyl diphosphate O-acetyltransferase (LPS O16 antigen biosynthesis)
   rhamanosyl-N-acetylglucosamyl-undecaprenyl diphosphate + Acetyl-CoA -> O-acetyl-rhamanosyl-N-acetylglucosamyl-undecaprenyl diphosphate + CoA  (cytosol)
   Genes: wbbJ

48. Glucosyltransferase II (LPS O16 antigen biosynthesis)
   galactofuranosyl-glucosyl-O-acetyl-rhamanosyl-N-acetylglucosamyl-undecaprenyl diphosphate + UDPglucose -> UDP + O16 antigen undecaprenyl diphosphate + H+  (cytosol)

49. Sedoheptulose 7-phosphate isomerase, EC 5.3.1.28
   Sedoheptulose 7-phosphate -> D-Glycero-D-manno-heptose 7-phosphate  (cytosol)
   Genes: ECSP_0254

50. D-glycero-D-manno-heptose 7-phosphate kinase
   D-Glycero-D-manno-heptose 7-phosphate + ATP -> H+ + ADP + D-Glycero-D-manno-heptose 1,7-bisphosphate  (cytosol)
   Genes: ECSP_4025

51. D-glycero-D-manno-heptose 1,7-bisphosphate phosphatase
   H2O + D-Glycero-D-manno-heptose 1,7-bisphosphate -> D-Glycero-D-manno-heptose 1-phosphate + Phosphate  (cytosol)
   Genes: ECSP_0199

52. D-glycero-D-manno-hepose 1-phosphate adenyltransferase, EC 2.7.7.70
   H+ + D-Glycero-D-manno-heptose 1-phosphate + ATP -> ADP-D-glycero-D-manno-heptose + Diphosphate  (cytosol)
   Genes: ECSP_4025

53. ADP-D-glycero-D-manno-heptose epimerase, EC 5.1.3.20
   ADP-D-glycero-D-manno-heptose -> ADP-L-glycero-D-manno-heptose  (cytosol)
   Genes: ECSP_4616

54. UDP-glucuronate C-4'' decarboxylase, EC 1.1.1.305
   NAD+ + UDP-D-glucuronate -> NADH + CO2 + UDP-4-keto-pyranose  (cytosol)
   Genes: ECSP_3132

55. UDP-4''-ketopentose:UDP-4-amino-4-deoxy-L-arabinose aminotransferase, EC 2.6.1.87
   UDP-4-keto-pyranose + L-Glutamate <-> 2-Oxoglutarate + uridine 5''-diphospho-{beta}-4-deoxy-4-amino-L-arabinose  (cytosol)
   Genes: ECSP_3130

56. UDP-L-Ara4N formyltransferase, EC 2.1.2.13
   10-Formyltetrahydrofolate + uridine 5''-diphospho-{beta}-4-deoxy-4-amino-L-arabinose -> H+ + 5,6,7,8-Tetrahydrofolate + uridine 5''-diphospho-{beta}-4-deoxy-4-formamido-L-arabinose  (cytosol)
   Genes: ECSP_3132

Genes: ECSP_4175, ECSP_4176, ECSP_4174, ECSP_5362, ECSP_5363, ECSP_4616, ECSP_3054, ECSP_1018, ECSP_4842, ECSP_4833, ECSP_4840, ECSP_1355, ECSP_2429, ECSP_3327, ECSP_4625, ECSP_4025, ECSP_0199, ECSP_4624, ECSP_4618, ECSP_4617, ECSP_4626, ECSP_1022, ECSP_4173, ECSP_1605, ECSP_3134, ECSP_0676, ECSP_0181, ECSP_4627, wbbJ, ECSP_4537, ECSP_0254, ECSP_1019, ECSP_0178, ECSP_1395, ECSP_0180, ECSP_3132, ECSP_3130, ECSP_0099, ECSP_3135, ECSP_3136, ECSP_3133, ECSP_3131, ECSP_0598

Subsystem: Lipopolysaccharide Biosynthesis / Recycling